One subsystem of RECON1 (zakandrewking/Theseus), a genome-scale metabolic model of Homo sapiens: 44 reactions and 44 genes.

reaction | equation | compartment | EC | gene rule | PMID
5-Hydroxyindoleacetaldehyde:NAD+ oxidoreductase (mito) | 5-Hydroxyindoleacetaldehyde + H2O + NAD+ => 5-Hydroxyindoleacetate + 2 H+ + NADH | mitochondrion | 1.2.1.3 | ALDH1B1 or ALDH2 or ALDH4A1 or ALDH4A1 | -
5-Hydroxykynurenamine decarboxy-lyase | 5-Hydroxykynurenine + H+ => 5-Hydroxykynurenamine + CO2 | cytosol | 4.1.1.28 | DDC | -
5-Hydroxykynurenamine:oxygen oxidoreductase(deaminating)(flavin-containing) | 5-Hydroxykynurenamine + O2 => 4,6-Dihydroxyquinoline + Hydrogen peroxide + Ammonium | cytosol | 1.4.3.4 | MAOA or MAOB | -
acetyl-CoA C-acetyltransferase | 2 Acetyl-CoA <=> Acetoacetyl-CoA + CoA | cytosol | 2.3.1.9 | KRT17 | -
acetyl-CoA C-acetyltransferase, mitochondrial | 2 Acetyl-CoA <=> Acetoacetyl-CoA + CoA | mitochondrion | - | (HADHA and HADHB) or ACAT1 | -
3-hydroxyacyl-CoA dehydrogenase (acetoacetyl-CoA) (mitochondria) | Acetoacetyl-CoA + H+ + NADH <=> (S)-3-Hydroxybutanoyl-CoA + NAD+ | mitochondrion | 1.1.1.35 | HSD17B10 or (HADHA and HADHB) or HADH | -
3-hydroxyacyl-CoA dehydratase (3-hydroxybutanoyl-CoA) (mitochondria) | (S)-3-Hydroxybutanoyl-CoA <=> Crotonoyl-CoA + H2O | mitochondrion | 4.2.1.150, 4.2.1.17, 4.2.1.55 | AUH or ECHS1 or (HADHA and HADHB) | -
aldehyde dehydrogenase (indole-3-acetaldehyde, NAD), mitochondrial | H2O + Indole-3-acetaldehyde + NAD+ => 2 H+ + Indole-3-acetate + NADH | mitochondrion | 1.2.1.3 | ALDH4A1 or ALDH4A1 or ALDH2 or ALDH1B1 | -
glutaryl-CoA dehydrogenase (mitochondria) | FAD + Glutaryl-CoA + H+ => Crotonoyl-CoA + CO2 + FADH2 | mitochondrion | 1.3.8.6, 1.3.99.7 | GCDH or GCDH | -
3-hydroxyacyl-CoA dehydrogenase (acetoacetyl-CoA) (peroxisome) | Acetoacetyl-CoA + H+ + NADH <=> (S)-3-Hydroxybutanoyl-CoA + NAD+ | peroxisome | 1.1.1.35 | EHHADH or HSD17B4 | -
3-hydroxyacyl-CoA dehydratase (3-hydroxybutanoyl-CoA) (perioxisome) | (S)-3-Hydroxybutanoyl-CoA <=> Crotonoyl-CoA + H2O | peroxisome | 4.2.1.150, 4.2.1.17, 4.2.1.55 | ECH1 or EHHADH | -
L-Tryptophan decarboxy-lyase | H+ + L-Tryptophan => CO2 + Tryptamine | cytosol | 4.1.1.28 | DDC | -
Tryptamine:oxygen oxidoreductase(deaminating)(flavin-containing) | H2O + O2 + Tryptamine => Hydrogen peroxide + Indole-3-acetaldehyde + Ammonium | cytosol | 1.4.3.21, 1.4.3.22, 1.4.3.4 | MAOA or MAOB or AOC1 or AOC2 or AOC2 | -
aldehyde dehydrogenase (indole-3-acetaldehyde, NAD) | H2O + Indole-3-acetaldehyde + NAD+ => 2 H+ + Indole-3-acetate + NADH | cytosol | 1.2.1.3 | ALDH9A1 or ALDH7A1 or ALDH3A2 or ALDH1A2 or ALDH1A2 or ALDH1A2 or ALDH1A1 | -
L-Tryptophan,tetrahydrobiopterin:oxygen oxidoreductase (5-hydroxylating) | O2 + Tetrahydrobiopterin + L-Tryptophan => 5-Hydroxy-L-tryptophan + Tetrahydrobiopterin-4a-carbinolamine | cytosol | - | TPH1 or TPH2 | -
5-Hydroxy-L-tryptophan decarboxy-lyase | 5-Hydroxy-L-tryptophan + H+ => CO2 + Serotonin | cytosol | 4.1.1.28 | DDC | -
5-Hydroxytryptamine:oxygen oxidoreductase(deaminating)(flavin-containing) | H2O + O2 + Serotonin => 5-Hydroxyindoleacetaldehyde + Hydrogen peroxide + Ammonium | cytosol | 1.4.3.21, 1.4.3.22, 1.4.3.4 | MAOA or MAOB | -
5-Hydroxyindoleacetaldehyde:oxygen oxidoreductase | 5-Hydroxyindoleacetaldehyde + H2O + O2 => 5-Hydroxyindoleacetate + H+ + Hydrogen peroxide | cytosol | 1.2.3.1 | AOX1 | -
S-Adenosyl-L-methionine:N-acetylserotonin O-methyltransferase | 5-Hydroxyindoleacetate + S-Adenosyl-L-methionine => 5-Methoxyindoleacetate + S-Adenosyl-L-homocysteine + H+ | cytosol | 2.1.1.4 | ASMT | -
5-Hydroxyindoleacetaldehyde:NAD+ oxidoreductase | 5-Hydroxyindoleacetaldehyde + H2O + NAD+ => 5-Hydroxyindoleacetate + 2 H+ + NADH | cytosol | 1.2.1.3 | ALDH1A1 or ALDH1A2 or ALDH1A2 or ALDH1A2 or ALDH3A2 or ALDH7A1 or ALDH9A1 | -
5-Hydroxytryptamine:oxygen 2,3-dioxygenase (indole-decyclizing) | O2 + Serotonin => Formyl-5-hydroxykynurenamine | cytosol | 1.13.11.52 | IDO1 | -
Acetyl-CoA:aralkylamine N-acetyltransferase | Acetyl-CoA + Serotonin => N-Acetylserotonin + CoA + H+ | cytosol | 2.3.1.87 | AANAT | -
S-Adenosyl-L-homocysteine:N-acetylserotonin O-methyltransferase | N-Acetylserotonin + S-Adenosyl-L-methionine => S-Adenosyl-L-homocysteine + H+ + Melatonin | cytosol | 2.1.1.4 | ASMT | -
Melatonin:oxygen 2,3-dioxygenase (indole-decyclizing) | Melatonin + O2 => Formyl-N-acetyl-5-methoxykynurenamine | cytosol | 1.13.11.52 | IDO1 | -
Melatonin:NADP oxidoreductase | H+ + Melatonin + NADPH + O2 => 6-Hydroxymelatonin + H2O + NADP+ | cytosol | - | CYP1A1 or CYP1A2 or CYP1B1 or CYP2C19 | -
S-Adenosyl-L-methionine:amine N-methyltransferase (srtn) | S-Adenosyl-L-methionine + Serotonin => S-Adenosyl-L-homocysteine + H+ + N-Methylserotonin | cytosol | 2.1.1.49 | INMT | -
5-Hydroxy-L-tryptophan:oxygen 2,3-dioxygenase (indole-decyclizing) | 5-Hydroxy-L-tryptophan + O2 => 5-Hydroxy-N-formylkynurenine | cytosol | 1.13.11.52 | IDO1 | -
L-Tryptophan:oxygen 2,3-oxidoreductase (decyclizing) | O2 + L-Tryptophan => L-Formylkynurenine | cytosol | 1.13.11.11, 1.13.11.52 | TDO2 | -
N-Formyl-L-kynurenine amidohydrolase | L-Formylkynurenine + H2O => L-Kynurenine + Formate + H+ | cytosol | 3.5.1.9 | - | -
kynureninase | L-Kynurenine + H2O => L-Alanine + Anthranilate + H+ | cytosol | 3.7.1.3 | KYNU | -
kynurenine 3-monooxygenase | L-Kynurenine + H+ + NADPH + O2 => H2O + 3-Hydroxy-L-kynurenine + NADP+ | cytosol | 1.14.13.9 | KMO | -
3-Hydroxy-L-kynurenine:2-oxoglutarate aminotransferase | 2-Oxoglutarate + 3-Hydroxy-L-kynurenine => 4-(2-Amino-3-hydroxyphenyl)-2,4-dioxobutanoate + L-Glutamate | cytosol | 2.6.1.7 | AADAT or AADAT or KYAT1 | -
3-Hydroxykynurenamine decarboxy-lyase | H+ + 3-Hydroxy-L-kynurenine => 3-Hydroxykynurenamine + CO2 | cytosol | 4.1.1.- | DDC | -
3-Hydroxykynurenamine:oxygen oxidoreductase(deaminating)(flavin-containing) | 3-Hydroxykynurenamine + O2 => 4,8-Dihydroxyquinoline + Hydrogen peroxide + Ammonium | cytosol | 1.4.3.4 | MAOA or MAOB | -
3-Hydroxy-L-kynurenine hydrolase | H2O + 3-Hydroxy-L-kynurenine => 3-Hydroxyanthranilate + L-Alanine | cytosol | 3.7.1.3 | KYNU | -
3-hydroxyanthranilate 3,4-dioxygenase | 3-Hydroxyanthranilate + O2 => 2-Amino-3-carboxymuconate semialdehyde + H+ | cytosol | 1.13.11.6 | HAAO | -
picolinic acid decarboxylase | 2-Amino-3-carboxymuconate semialdehyde + H+ => 2-Aminomuconate 6-semialdehyde + CO2 | cytosol | 4.1.1.45 | ACMSD | -
aminomuconate-semialdehyde dehydrogenase | 2-Aminomuconate 6-semialdehyde + H2O + NAD+ => 2-Aminomuconate + 2 H+ + NADH | cytosol | 1.2.1.32 | - | -
2-aminomuconate reductase | 2-Aminomuconate + H+ + H2O + NADPH => 2-Oxoadipate + NADP+ + Ammonium | cytosol | 1.5.1.- | - | -
2-oxoadipate shuttle (cytosol/mitochondria) | 2-Oxoadipate [cytosol] + 2-Oxoglutarate [mitochondrion] <=> 2-Oxoglutarate [cytosol] + 2-Oxoadipate [mitochondrion] | several | - | SLC25A21 | -
L-Kynurenine:2-oxoglutarate aminotransferase | L-Kynurenine + 2-Oxoglutarate => 4-(2-Aminophenyl)-2,4-dioxobutanoate + L-Glutamate | cytosol | 2.6.1.7 | AADAT or AADAT or KYAT1 | -
4-(2-Aminophenyl)-2,4-dioxobutanoate dehydratase | 4-(2-Aminophenyl)-2,4-dioxobutanoate => H2O + 4-Hydroxy-2-quinolinecarboxylic acid | cytosol | - | - | -
Quinolinate Synthase (Eukaryotic) | 2-Amino-3-carboxymuconate semialdehyde => H+ + H2O + Quinolinate | cytosol | - | - | -
L-Formylkynurenine hydrolase | L-Formylkynurenine + H2O => L-Alanine + H+ + N-Formylanthranilate | cytosol | 3.7.1.3 | KYNU | -

Subsystem: Tryptophan metabolism